AGORA2 Streptococcus oralis SK304: Vitamin B12 metabolism
Organism: Streptococcus oralis SK304
6 reactions.

1. Cobinamide adenyltransferase, EC 2.5.1.17
   ATP + Cobinamide + H+ ⇌ Adenosyl cobinamide + triphosphate(5-)  (cytosol)

2. Adenosyl cobinamide kinase, EC 2.7.1.156
   Adenosyl cobinamide + ATP → Adenosyl cobinamide phosphate + ADP + H+  (cytosol)

3. Adenosyl cobinamide phosphate guanyltransferase, EC 2.7.1.156
   Adenosyl cobinamide phosphate + GTP + H+ → Adenosine-GDP-cobinamide + Diphosphate  (cytosol)

4. Adenosylcobalamin 5-phosphate synthase, EC 3.1.3.73
   Adenosine-GDP-cobinamide + N1-(alpha-D-ribosyl)-5,6-dimethylbenzimidazole → Adenosylcobalamin + GMP + H+  (cytosol)

5. Oxygen Independent coproporphyrinogen-III oxidase, EC 1.3.99.22
   2 S-Adenosyl-L-methionine + Coproporphyrinogen III → 2 CO2 + 2 5-Deoxyadenosine + 2 L-methionine + Protoporphyrinogen IX  (cytosol)

6. alpha-ribazole 5-phosphate phosphatase, EC 3.1.3.-
   N1-(5-Phospho-alpha-D-ribosyl)-5,6-dimethylbenzimidazole + H2O → phosphate + N1-(alpha-D-ribosyl)-5,6-dimethylbenzimidazole  (cytosol)